Phenylalanine metabolism in Limosilactobacillus reuteri
Subsystem of Lactobacillus reuteri strain 121 (Tjmoutinho/Lactobacillus), a genome-scale metabolic model of Limosilactobacillus reuteri. It holds 5 reactions and 4 genes.
The model file names no subsystems; reactions are grouped by the subsystem or pathway that their identifiers have in BiGG, VMH, KEGG or MetaCyc, so a group may be only a fragment of its pathway.

reaction | equation | compartment | EC | gene rule | PMID
2-phenylacetamide amidohydrolase | H2O + H+ + 2-Phenylacetamide <-> NH3 + PACT | cytosol | 3.5.1.4 | 1598_._276_._peg_._1247 | -
acetaldehyde:NAD+ oxidoreductase (CoA-acetylating) | NAD + CoA + Acetaldehyde <-> NADH + Acetyl-CoA + H+ | cytosol | 1.2.1.10 | 1598_._276_._peg_._1272 | -
2-Hydroxy-6-oxonona-2,4-diene-1,9-dioate succinylhydrolase | H2O + 2-Hydroxy-6-oxonona-2,4-diene-1,9-dioate -> Succinate + H+ + Oxopent-4-enoate | cytosol | 3.7.1.-, 3.7.1.14 | 1598_._276_._peg_._1869 | -
2-hydroxy-6-ketononotrienedioate hydrolase | H2O + 2-Hydroxy-6-ketononatrienedioate -> H+ + Fumarate + Oxopent-4-enoate | cytosol | 3.7.1.-, 3.7.1.14 | 1598_._276_._peg_._1869 | -
(S)-3-hydroxyacyl-CoA:NAD+ oxidoreductase | NAD + 4 H+ + (3S)-3-Hydroxyadipyl-CoA <-> NADH + 3-Oxoadipyl-CoA | cytosol | 1.1.1.157, 1.1.1.35 | 1598_._276_._peg_._1522 or 1598_._276_._peg_._1522 | -

Genes: 1598_._276_._peg_._1247, 1598_._276_._peg_._1272, 1598_._276_._peg_._1869, 1598_._276_._peg_._1522